One subsystem of AGORA2 Escherichia coli DEC2B, a genome-scale metabolic model of Escherichia coli DEC2B, version 2.01: 31 reactions and 58 genes.

1. 2-dehydro-3-deoxy-D-pentonate aldolase
   2-Dehydro-3-deoxy-L-pentonate ⇌ glycolaldehyde + Pyruvate  (cytosol)
   Genes: WP_001198717.1

2. 2-Dehydro-3-deoxy-D-fuconate glycolaldehyde
   2-Dehydro-3-deoxy-D-fuconate ⇌ (R)-lactaldehyde + Pyruvate  (cytosol)
   Genes: WP_001198717.1

3. lacaldehyde reductase (R-propane-1,2-diol forming), EC 1.1.1.77
   H+ + (R)-lactaldehyde + NADH ⇌ (R)-propane-1,2-diol + NAD+  (cytosol)
   Genes: BC68_RS08600 or WP_000013592.1

4. arabinose-5-phosphate isomerase, EC 5.3.1.13
   D-ribulose 5-phosphate(2-) ⇌ D-Arabinose 5-phosphate  (cytosol)
   Genes: (BC68_RS08505 or BC68_RS06360) or BC68_RS08360

5. ATP:D-arabinose 5-phosphotransferase
   D-Arabinose + ATP ⇌ ADP + D-Arabinose 5-phosphate + H+  (cytosol)
   Genes: BC68_RS03795

6. D-arabitol dehydrogenase, EC 1.1.1.11
   D-Arabitol + NAD+ ⇌ H+ + NADH + D-xylulose  (cytosol)
   Genes: (WP_000660943.1 or BC68_RS12250) or (WP_000660943.1 or BC68_RS12250)

7. xylose isomerase, EC 5.3.1.5
   aldehydo-D-xylose ⇌ D-xylulose  (cytosol)
   Genes: (WP_001149592.1 or BC68_RS04665) or (WP_000789981.1 or BC68_RS01975)

8. altronate hydrolase, EC 4.2.1.7
   D-Altronate → 2-Dehydro-3-deoxy-D-gluconate + H2O  (cytosol)
   Genes: WP_001199372.1 or BC68_RS06830

9. 2-dehydro-3-deoxygluconokinase, EC 2.7.1.178, 2.7.1.45
   2-Dehydro-3-deoxy-D-gluconate + ATP → 2-Dehydro-3-deoxy-D-gluconate 6-phosphate + ADP + H+  (cytosol)
   Genes: BC68_RS04930

10. 2-deoxy-D-gluconate 3-dehydrogenase
   2-Dehydro-3-deoxy-D-gluconate + NAD+ ⇌ 2,5-Diketo-3-deoxy-D-gluconate + H+ + NADH  (cytosol)
   Genes: BC68_RS08365 or WP_000603518.1

11. L-arabinose isomerase, EC 5.3.1.4
   L-arabinose ⇌ L-Ribulose  (cytosol)
   Genes: (BC68_RS22625 or WP_000151734.1) or (WP_001170687.1 or BC68_RS12505 or BC68_RS15050 or BC68_RS12450)

12. 2-deoxy-D-gluconate 3-dehydrogenase
   2-Deoxy-D-gluconate + NAD+ ⇌ 3-Dehydro-2-deoxy-D-gluconate + H+ + NADH  (cytosol)
   Genes: BC68_RS08365 or WP_000603518.1

13. D ribose aldose ketose isomerase
   D-ribose ⇌ D-ribulose  (cytosol)
   Genes: BC68_RS16365

14. L-Galactono-1,4-lactone:oxygen 3-oxidoreductase
   L-Galactono-1,4-lactone + O2 ⇌ L-ascorbate + Hydrogen peroxide + H+  (cytosol)
   Genes: WP_000853959.1

15. D-Gluconate:NAD+ 5-oxidoreductase
   D-gluconate + NAD+ ⇌ 5-Dehydro-D-gluconate + H+ + NADH  (cytosol)
   Genes: WP_000998695.1

16. D-Galactono-1,4-lactone hydroxyacylhydrolase
   gamma-D-Galactonolactone + H2O ⇌ D-Galactonate + H+  (cytosol)
   Genes: WP_000635534.1

17. ATP:D-galacturonate 1-phosphotransferase
   ATP + D-Galacturonate ⇌ ADP + D-Galacturonate 1-phosphate  (cytosol)
   Genes: WP_001295424.1

18. glucuronate isomerase (D-glucuronate), EC 5.3.1.12
   D-glucuronate ⇌ D-Fructuronate  (cytosol)
   Genes: (BC68_RS06825 or WP_000187442.1) or WP_000586415.1

19. Mannonate oxidoreductase, EC 1.1.1.57
   D-Mannonate + NAD+ ⇌ D-Fructuronate + H+ + NADH  (cytosol)
   Genes: (BC68_RS07240 or BC68_RS23295 or WP_000526705.1 or BC68_RS15230 or WP_001091921.1) or (WP_001339998.1 or WP_000208194.1)

20. glucuronate isomerase (D-galacturonate), EC 5.3.1.12
   D-Galacturonate ⇌ D-Tagaturonate  (cytosol)
   Genes: (BC68_RS06825 or WP_000187442.1) or WP_000586415.1

21. tagaturonate reductase, EC 1.1.1.58
   D-Altronate + NAD+ ⇌ H+ + NADH + D-Tagaturonate  (cytosol)
   Genes: WP_000854637.1 or BC68_RS15320

22. 3-keto-L-gulonate 6-phosphate decarboxylase, EC 4.1.1.85
   3-keto-L-gulonate-6-phosphate + H+ → CO2 + L-Xylulose 5-phosphate  (cytosol)
   Genes: BC68_RS00715

23. L-ribulose-5-phosphate 3-epimerase, EC 5.1.3.22, 5.-.-.-
   L-Ribulose 5-phosphate ⇌ L-Xylulose 5-phosphate  (cytosol)
   Genes: 868139.3.3942_38.peg or 868139.3.4988_37.peg

24. D-mannonate hydrolyase, EC 4.2.1.8
   D-Mannonate → 2-Dehydro-3-deoxy-D-gluconate + H2O  (cytosol)
   Genes: WP_000438591.1 or BC68_RS23300

25. ATP:D-ribulose-5-phosphate 1-phosphotransferase, EC 2.7.1.19
   ATP + D-ribulose 5-phosphate(2-) ⇌ ADP + H+ + D-Ribulose 1,5-bisphosphate  (cytosol)
   Genes: WP_001274685.1 or (BC68_RS01695 or BC68_RS22980)

26. L-ribulose-phosphate 4-epimerase, EC 5.1.3.4
   L-Ribulose 5-phosphate ⇌ D-xylulose 5-phosphate(2-)  (cytosol)
   Genes: WP_000893159.1 or WP_001170828.1 or WP_000888696.1 or BC68_RS22630

27. Rhamnulokinase, EC 2.7.1.5
   ATP + L-xylulose ⇌ ADP + H+ + L-Xylulose 1-phosphate  (cytosol)
   Genes: BC68_RS02685 or WP_000144097.1

28. UDP-glucose 4,6-hydro-lyase (UDP-4-dehydro-6-deoxy-D-glucose-forming)
   UDPglucose ⇌ H2O + UDP-4-dehydro-6-deoxy-D-glucose  (cytosol)
   Genes: WP_000438591.1 or BC68_RS23300

29. UDPglucoseNAD+ oxidoreductase, EC 1.1.1.22
   H2O + 2 NAD+ + UDPglucose ⇌ 3 H+ + 2 NADH + UDP-D-glucuronate  (cytosol)
   Genes: WP_000704874.1 or BC68_RS12545

30. 3-Dehydro-L-gulonate:NAD+ 2-oxidoreductase, EC 1.1.1.130
   3-dehydro-L-gulonate + NADP+ ⇌ (4R,5S)-4,5,6-trihydroxy-2,3-dioxohexanoate + H+ + NADPH  (cytosol)
   Genes: BC68_RS04620 or BC68_RS04620

31. 2,3 dioxo-L-gulonate reductase, EC 1.1.1.-
   (4R,5S)-4,5,6-trihydroxy-2,3-dioxohexanoate + H+ + NADH → 3-dehydro-L-gulonate + NAD+  (cytosol)
   Genes: BC68_RS04620 or BC68_RS04620

Genes: WP_001198717.1, BC68_RS04620, BC68_RS08505, BC68_RS06360, BC68_RS08360, WP_000660943.1, BC68_RS12250, WP_001199372.1, BC68_RS06830, BC68_RS03795, BC68_RS22625, WP_000151734.1, WP_001170687.1, BC68_RS12505, BC68_RS15050, BC68_RS12450, BC68_RS04930, BC68_RS08365, WP_000603518.1, BC68_RS16365, WP_000853959.1, WP_000998695.1, WP_000635534.1, WP_001295424.1, BC68_RS06825, WP_000187442.1, WP_000586415.1, BC68_RS00715, BC68_RS08600, WP_000013592.1, BC68_RS07240, BC68_RS23295, WP_000526705.1, BC68_RS15230, WP_001091921.1, WP_001339998.1, WP_000208194.1, WP_000438591.1, BC68_RS23300, WP_001274685.1, BC68_RS01695, BC68_RS22980, 868139.3.3942_38.peg, 868139.3.4988_37.peg, WP_000893159.1, WP_001170828.1, WP_000888696.1, BC68_RS22630, BC68_RS02685, WP_000144097.1, WP_000854637.1, BC68_RS15320, WP_000704874.1, BC68_RS12545, WP_001149592.1, BC68_RS04665, WP_000789981.1, BC68_RS01975

Subsystem: Pentose and glucuronate interconversions